Pathway: Selenocompound metabolism - Synechocystis sp. PCC 6803 PCC-N
KEGG pathway sys00450
Organism: Synechocystis sp. PCC 6803 PCC-N (Prokaryotes > Bacteria > Cyanobacteriota > Synechocystis)
The steps and any description are KEGG's general ones. This genome's genes are matched to them by orthology.
Class: Metabolism > Metabolism of other amino acids

## Reactions
L-Selenocysteine => L-Alanine + Hydrogen selenide. L-Selenocysteine + Reduced acceptor <=> Hydrogen selenide + L-Alanine + Acceptor (R03599, EC 4.4.1.16). Catalysed by cysteine desulfurase / selenocysteine lyase: nifS (SYNPCCN_2581).
Selenate => Adenylyl selenate. ATP + Selenate <=> Diphosphate + Adenylyl selenate (R04929, EC 2.7.7.4). Catalysed by sulfate adenylyltransferase: met3 (SYNPCCN_1759).
Selenohomocysteine => L-Selenomethionine. Selenohomocysteine + 5-Methyltetrahydropteroyltri-L-glutamate <=> L-Selenomethionine + Tetrahydropteroyltri-L-glutamate (R09365, EC 2.1.1.13). Catalysed by 5-methyltetrahydrofolate--homocysteine methyltransferase: metH (SYNPCCN_2473).
L-Selenomethionine => Selenomethionyl-tRNA(Met). ATP + L-Selenomethionine + tRNA(Met) <=> AMP + Diphosphate + Selenomethionyl-tRNA(Met) (R04773, EC 6.1.1.10). Catalysed by methionyl-tRNA synthetase: metS (SYNPCCN_2406).
Selenite => Hydrogen selenide. Hydrogen selenide + 3 NADP+ + 3 H2O <=> Selenite + 3 NADPH + 5 H+ (R03596, EC 1.8.1.9). Catalysed by thioredoxin reductase (NADPH): slr0600 (SYNPCCN_3158).
Methylselenic acid => Methaneselenol. 2 NADPH + 2 H+ + Methylselenic acid <=> 2 NADP+ + 2 H2O + Methaneselenol (R09372, EC 1.8.1.9). Catalysed by thioredoxin reductase (NADPH): slr0600.
